Pathway: Carbon metabolism - Neodiprion pinetum (white pine sawfly)
KEGG pathway npt01200
Organism: Neodiprion pinetum (white pine sawfly) (Eukaryotes > Animals > Insects > Hymenoptera)
Projected from a reference pathway through KEGG orthologs, so not all of it need apply to this organism.
Class: Pathway map

Carbon metabolism is the most basic aspect of life. This map presents an overall view of central carbon metabolism, where the number of carbons is shown for each compound denoted by a circle, excluding a cofactor (CoA, CoM, THF, or THMPT) that is replaced by an asterisk. The map contains carbon utilization pathways of glycolysis (map00010), pentose phosphate pathway (map00030), and citrate cycle (map00020), and six known carbon fixation pathways (map00710 and map00720) as well as some pathways of methane metabolism (map00680). The six carbon fixation pathways are: (1) reductive pentose phosphate cycle (Calvin cycle) in plants and cyanobacteria that perform oxygenic photosynthesis, (2) reductive citrate cycle in photosynthetic green sulfur bacteria and some chemolithoautotrophs, (3) 3-hydroxypropionate bi-cycle in photosynthetic green nonsulfur bacteria, two variants of 4-hydroxybutyrate pathways in Crenarchaeota called (4) hydroxypropionate-hydroxybutyrate cycle and (5) dicarboxylate-hydroxybutyrate cycle, and (6) reductive acetyl-CoA pathway in methanogenic bacteria.

## Pentose phosphate pathway (Pentose phosphate cycle) (module M00004, complete in this genome)
Step 1: beta-D-Glucose 6-phosphate => D-Glucono-1,5-lactone 6-phosphate. beta-D-Glucose 6-phosphate + NADP+ <=> D-Glucono-1,5-lactone 6-phosphate + NADPH + H+ (R02736, EC 1.1.1.363, 1.1.1.49). Catalysed by glucose-6-phosphate 1-dehydrogenase: Zw (124220158). Alternatively: beta-D-Glucose 6-phosphate + NAD+ <=> D-Glucono-1,5-lactone 6-phosphate + NADH + H+ (R10907, EC 1.1.1.363). Catalysed by glucose-6-phosphate 1-dehydrogenase: Zw.
Step 2: D-Glucono-1,5-lactone 6-phosphate => 6-Phospho-D-gluconate. D-Glucono-1,5-lactone 6-phosphate + H2O <=> 6-Phospho-D-gluconate (R02035, EC 3.1.1.31). Catalysed by 6-phosphogluconolactonase: Pgls (124212378).
Step 3: 6-Phospho-D-gluconate => D-Ribulose 5-phosphate. 6-Phospho-D-gluconate + NADP+ <=> D-Ribulose 5-phosphate + CO2 + NADPH + H+ (R01528, EC 1.1.1.44). Catalysed by 6-phosphogluconate dehydrogenase: Pgd (124218225). Alternatively: 6-Phospho-D-gluconate + NAD+ <=> D-Ribulose 5-phosphate + CO2 + NADH + H+ (R10221, EC 1.1.1.343). Catalysed by 6-phosphogluconate dehydrogenase: Pgd.
Step 4: D-Ribulose 5-phosphate <=> D-Xylulose 5-phosphate (R01529, EC 5.1.3.1). Catalysed by ribulose-phosphate 3-epimerase: Rpe (124214275).
Step 5: From the product of step 3: D-Ribulose 5-phosphate <=> D-Ribose 5-phosphate. D-Ribose 5-phosphate <=> D-Ribulose 5-phosphate (R01056, EC 5.3.1.6). Catalysed by ribose 5-phosphate isomerase A: Rpi (124214168).
Step 6: D-Ribose 5-phosphate + D-Xylulose 5-phosphate <=> Sedoheptulose 7-phosphate + D-Glyceraldehyde 3-phosphate. Sedoheptulose 7-phosphate + D-Glyceraldehyde 3-phosphate <=> D-Ribose 5-phosphate + D-Xylulose 5-phosphate (R01641, EC 2.2.1.1). Catalysed by transketolase: 124219613.
Step 7: Sedoheptulose 7-phosphate + D-Glyceraldehyde 3-phosphate <=> D-Erythrose 4-phosphate + D-Fructose 6-phosphate (R08575, EC 2.2.1.2). Catalysed by transaldolase: Taldo (124221059).
Step 8: D-Erythrose 4-phosphate + D-Xylulose 5-phosphate <=> D-Fructose 6-phosphate + D-Glyceraldehyde 3-phosphate. D-Fructose 6-phosphate + D-Glyceraldehyde 3-phosphate <=> D-Erythrose 4-phosphate + D-Xylulose 5-phosphate (R01067, EC 2.2.1.1). Catalysed by transketolase: 124219613.
Step 9: D-Fructose 6-phosphate <=> alpha-D-Glucose 6-phosphate. alpha-D-Glucose 6-phosphate <=> D-Fructose 6-phosphate (R13199, EC 5.3.1.9). Catalysed by glucose-6-phosphate isomerase: Pgi (124215069).
Step 10: alpha-D-Glucose 6-phosphate <=> beta-D-Glucose 6-phosphate (R02739, EC 5.3.1.9). Catalysed by glucose-6-phosphate isomerase: Pgi.

## Glycolysis (Embden-Meyerhof pathway), glucose => pyruvate (module M00001, complete in this genome)
Step 1: alpha-D-Glucose => alpha-D-Glucose 6-phosphate. ATP + alpha-D-Glucose <=> ADP + alpha-D-Glucose 6-phosphate (R01786, EC 2.7.1.1). Catalysed by hexokinase: 124217950, Hex-A (124222357). Alternatively: alpha-D-Glucose + ADP <=> alpha-D-Glucose 6-phosphate + AMP (R09085, EC 2.7.1.147). Catalysed by ADP-dependent glucokinase: 124221048.
Step 2: alpha-D-Glucose 6-phosphate <=> D-Fructose 6-phosphate. Reaction R13199 (Pgi), as in step 9 of module M00004.
Step 3: D-Fructose 6-phosphate => D-Fructose 1,6-bisphosphate. ATP + D-Fructose 6-phosphate <=> ADP + D-Fructose 1,6-bisphosphate (R00756, EC 2.7.1.11). Catalysed by 6-phosphofructokinase 1: Pfk (124212861).
Step 4: D-Fructose 1,6-bisphosphate <=> Glycerone phosphate + D-Glyceraldehyde 3-phosphate (R01068, EC 4.1.2.13). Catalysed by fructose-bisphosphate aldolase, class I: 124214639, 124214640.
Step 5: Glycerone phosphate <=> D-Glyceraldehyde 3-phosphate. D-Glyceraldehyde 3-phosphate <=> Glycerone phosphate (R01015, EC 5.3.1.1). Catalysed by triosephosphate isomerase (TIM): Tpi (124218162).
Step 6: D-Glyceraldehyde 3-phosphate <=> 3-Phospho-D-glyceroyl phosphate. D-Glyceraldehyde 3-phosphate + Orthophosphate + NAD+ <=> 3-Phospho-D-glyceroyl phosphate + NADH + H+ (R01061, EC 1.2.1.12). Catalysed by glyceraldehyde 3-phosphate dehydrogenase (phosphorylating): 124210752, 124224872.
Step 7: 3-Phospho-D-glyceroyl phosphate <=> 3-Phospho-D-glycerate. ATP + 3-Phospho-D-glycerate <=> ADP + 3-Phospho-D-glyceroyl phosphate (R01512, EC 2.7.2.3). Catalysed by phosphoglycerate kinase: Pgk (124215925).
Step 8: 3-Phospho-D-glycerate <=> 2-Phospho-D-glycerate. 2-Phospho-D-glycerate <=> 3-Phospho-D-glycerate (R01518, EC 5.4.2.11). Catalysed by 2,3-bisphosphoglycerate-dependent phosphoglycerate mutase: Pglym78 (124220865).
Step 9: 2-Phospho-D-glycerate <=> Phosphoenolpyruvate. 2-Phospho-D-glycerate <=> Phosphoenolpyruvate + H2O (R00658, EC 4.2.1.11). Catalysed by enolase 1/2/3: 124211264, Eno (124212698).
Step 10: Phosphoenolpyruvate => Pyruvate. ATP + Pyruvate <=> ADP + Phosphoenolpyruvate (R00200, EC 2.7.1.40). Catalysed by pyruvate kinase: 124218023, 124223301.

## Citrate cycle (TCA cycle, Krebs cycle) (module M00009, complete in this genome)
Step 1: Acetyl-CoA + Oxaloacetate <=> Citrate. Citrate + CoA <=> Acetyl-CoA + H2O + Oxaloacetate (R00351, EC 2.3.3.1). Catalysed by citrate synthase: kdn (124218226).
Step 2: Citrate => Isocitrate. Citrate <=> cis-Aconitate + H2O (R01325, EC 4.2.1.3). Catalysed by aconitate hydratase: 124212806, 124221206. Then: Isocitrate <=> cis-Aconitate + H2O (R01900, EC 4.2.1.3). Catalysed by aconitate hydratase: 124212806, 124221206. Alternatively: Citrate <=> Isocitrate (R01324, EC 4.2.1.3). Catalysed by aconitate hydratase: 124212806, 124221206.
Step 3: Isocitrate => 2-Oxoglutarate. Isocitrate + NADP+ <=> Oxalosuccinate + NADPH + H+ (R01899, EC 1.1.1.42). Catalysed by isocitrate dehydrogenase: Idh (124219454). Then: Oxalosuccinate <=> 2-Oxoglutarate + CO2 (R00268, EC 1.1.1.42). Catalysed by isocitrate dehydrogenase: Idh. Alternatively: Isocitrate + NADP+ <=> 2-Oxoglutarate + CO2 + NADPH + H+ (R00267, EC 1.1.1.42). Catalysed by isocitrate dehydrogenase: Idh. Alternatively: Isocitrate + NAD+ <=> 2-Oxoglutarate + CO2 + NADH + H+ (R00709, EC 1.1.1.41). Catalysed by isocitrate dehydrogenase (NAD+): Idh3g (124211699), Idh3b (124218277), Idh3a (124221878).
Step 4: 2-Oxoglutarate + Enzyme N6-(lipoyl)lysine => [Dihydrolipoyllysine-residue succinyltransferase] S-succinyldihydrolipoyllysine. 2-Oxoglutarate + Thiamin diphosphate <=> 3-Carboxy-1-hydroxypropyl-ThPP + CO2 (R00621, EC 1.2.4.2). Catalysed by 2-oxoglutarate dehydrogenase E1 component: 124212803, Nc73EF (124217425). Then: 3-Carboxy-1-hydroxypropyl-ThPP + Enzyme N6-(lipoyl)lysine <=> [Dihydrolipoyllysine-residue succinyltransferase] S-succinyldihydrolipoyllysine + Thiamin diphosphate (R03316, EC 1.2.4.2). Catalysed by 2-oxoglutarate dehydrogenase E1 component: 124212803, Nc73EF. Alternatively: 2-Oxoglutarate + Enzyme N6-(lipoyl)lysine <=> [Dihydrolipoyllysine-residue succinyltransferase] S-succinyldihydrolipoyllysine + CO2 (R01700, EC 1.2.4.2). Catalysed by 2-oxoglutarate dehydrogenase E1 component: 124212803, Nc73EF.
Step 5: [Dihydrolipoyllysine-residue succinyltransferase] S-succinyldihydrolipoyllysine => Succinyl-CoA + Enzyme N6-(dihydrolipoyl)lysine. Succinyl-CoA + Enzyme N6-(dihydrolipoyl)lysine <=> CoA + [Dihydrolipoyllysine-residue succinyltransferase] S-succinyldihydrolipoyllysine (R02570, EC 2.3.1.61). Catalysed by 2-oxoglutarate dehydrogenase E2 component (dihydrolipoamide succinyltransferase): 124222834.
Step 6: Enzyme N6-(dihydrolipoyl)lysine => Enzyme N6-(lipoyl)lysine. Enzyme N6-(dihydrolipoyl)lysine + NAD+ <=> Enzyme N6-(lipoyl)lysine + NADH + H+ (R07618, EC 1.8.1.4). Catalysed by dihydrolipoyl dehydrogenase: 124216392.
Step 7: Succinyl-CoA <=> Succinate. GTP + Succinate + CoA <=> GDP + Orthophosphate + Succinyl-CoA (R00432, EC 6.2.1.4). Catalysed by succinyl-CoA synthetase alpha subunit: Scsalpha1 (124216805); succinyl-CoA synthetase beta subunit: 124217302, 124217933, 124218857. Alternatively: ITP + Succinate + CoA <=> IDP + Orthophosphate + Succinyl-CoA (R00727, EC 6.2.1.4). Catalysed by succinyl-CoA synthetase alpha subunit: Scsalpha1; succinyl-CoA synthetase beta subunit: 124217302, 124217933, 124218857.
Step 8: Succinate <=> Fumarate. Quinone + Succinate <=> Hydroquinone + Fumarate (R02164, EC 1.3.5.1). Catalysed by succinate dehydrogenase (ubiquinone) flavoprotein subunit: SdhA (124223699), 124224825; succinate dehydrogenase (ubiquinone) iron-sulfur subunit: SdhB (124213303), 124220177; succinate dehydrogenase (ubiquinone) cytochrome b560 subunit: 124217175; succinate dehydrogenase (ubiquinone) membrane anchor subunit: SdhD (124216649).
Step 9: Fumarate <=> (S)-Malate. (S)-Malate <=> Fumarate + H2O (R01082, EC 4.2.1.2). Catalysed by fumarate hydratase, class II: 124222121.
Step 10: (S)-Malate <=> Oxaloacetate. (S)-Malate + NAD+ <=> Oxaloacetate + NADH + H+ (R00342, EC 1.1.1.37). Catalysed by malate dehydrogenase: Mdh1 (124215285); malate dehydrogenase: 124212321, Mdh2 (124213964), 124215572.

## Glycine cleavage system (module M00621, complete in this genome)
Step 1: Glycine + Lipoylprotein <=> [Protein]-S8-aminomethyldihydrolipoyllysine + CO2 (R03425, EC 1.4.4.2). Catalysed by glycine cleavage system P protein (glycine dehydrogenase): 124217647.
Step 2: [Protein]-S8-aminomethyldihydrolipoyllysine + Tetrahydrofolate <=> Dihydrolipoylprotein + 5,10-Methylenetetrahydrofolate + Ammonia (R04125, EC 2.1.2.10). Catalysed by glycine cleavage system T protein (aminomethyltransferase): 124221437.
Step 3: Dihydrolipoylprotein => Lipoylprotein. Dihydrolipoylprotein + NAD+ <=> Lipoylprotein + NADH + H+ (R03815, EC 1.8.1.4). Catalysed by dihydrolipoyl dehydrogenase: 124216392.
Step 4: From the substrate of step 2: Glycine + Tetrahydrofolate => Ammonia + 5,10-Methylenetetrahydrofolate. Glycine + Tetrahydrofolate + NAD+ <=> 5,10-Methylenetetrahydrofolate + Ammonia + CO2 + NADH + H+ (R01221, EC 1.4.1.27). Catalysed by glycine cleavage system P protein (glycine dehydrogenase): 124217647; dihydrolipoyl dehydrogenase: 124216392; glycine cleavage system T protein (aminomethyltransferase): 124221437; glycine cleavage system H protein: ppl (124212574).

## Serine biosynthesis, glycerate-3P => serine (module M00020, complete in this genome)
Step 1: 3-Phospho-D-glycerate => 3-Phosphonooxypyruvate. 3-Phospho-D-glycerate + NAD+ <=> 3-Phosphonooxypyruvate + NADH + H+ (R01513, EC 1.1.1.95). Catalysed by D-3-phosphoglycerate dehydrogenase / 2-oxoglutarate reductase: 124217750.
Step 2: 3-Phosphonooxypyruvate => O-Phospho-L-serine. O-Phospho-L-serine + 2-Oxoglutarate <=> 3-Phosphonooxypyruvate + L-Glutamate (R04173, EC 2.6.1.52). Catalysed by phosphoserine aminotransferase: 124223313.
Step 3: O-Phospho-L-serine => L-Serine. O-Phospho-L-serine + H2O <=> L-Serine + Orthophosphate (R00582, EC 3.1.3.3). Catalysed by phosphoserine phosphatase: aay (124219894).

## Reductive pentose phosphate cycle (Calvin cycle) (module M00165, partly present)
Step 1: CO2 + D-Ribulose 1,5-bisphosphate => 3-Phospho-D-glycerate. Reaction R00024. No gene is listed for this step.
Step 2: 3-Phospho-D-glycerate <=> 3-Phospho-D-glyceroyl phosphate. Reaction R01512 (Pgk), as in step 7 of module M00001.
Step 3: 3-Phospho-D-glyceroyl phosphate <=> D-Glyceraldehyde 3-phosphate. Reaction R01061 (124210752, 124224872), as in step 6 of module M00001.
Step 4: D-Glyceraldehyde 3-phosphate <=> Glycerone phosphate. Reaction R01015 (Tpi), as in step 5 of module M00001.
Step 5: D-Glyceraldehyde 3-phosphate + Glycerone phosphate <=> D-Fructose 1,6-bisphosphate. Reaction R01068 (124214639, 124214640), as in step 4 of module M00001.
Step 6: D-Fructose 1,6-bisphosphate => D-Fructose 6-phosphate. D-Fructose 1,6-bisphosphate + H2O <=> D-Fructose 6-phosphate + Orthophosphate (R00762, EC 3.1.3.11). Catalysed by fructose-1,6-bisphosphatase I: fbp (124220496).
Step 7: D-Fructose 6-phosphate + D-Glyceraldehyde 3-phosphate <=> D-Erythrose 4-phosphate + D-Xylulose 5-phosphate. Reaction R01067 (124219613), as in step 8 of module M00004.
Step 8: D-Erythrose 4-phosphate + Glycerone phosphate => Sedoheptulose 1,7-bisphosphate. Sedoheptulose 1,7-bisphosphate <=> Glycerone phosphate + D-Erythrose 4-phosphate (R01829, EC 4.1.2.13). Catalysed by fructose-bisphosphate aldolase, class I: 124214639, 124214640.
Step 9: From the product of step 7: D-Erythrose 4-phosphate + D-Fructose 6-phosphate <=> Sedoheptulose 7-phosphate + D-Glyceraldehyde 3-phosphate. Reaction R08575 (Taldo), as in step 7 of module M00004.
Step 10: From the product of step 8: Sedoheptulose 1,7-bisphosphate => Sedoheptulose 7-phosphate. Reaction R01845. No gene is listed for this step.
Step 11: Sedoheptulose 7-phosphate + D-Glyceraldehyde 3-phosphate <=> D-Ribose 5-phosphate + D-Xylulose 5-phosphate. Reaction R01641 (124219613), as in step 6 of module M00004.
Step 12: D-Ribose 5-phosphate <=> D-Ribulose 5-phosphate. Reaction R01056 (Rpi), as in step 5 of module M00004.
Step 13: From the product of step 11: D-Xylulose 5-phosphate <=> D-Ribulose 5-phosphate. Reaction R01529 (Rpe), as in step 4 of module M00004.
Step 14: D-Ribulose 5-phosphate => D-Ribulose 1,5-bisphosphate. Reaction R01523. No gene is listed for this step.

## Photorespiration (module M00532, partly present)
Step 1: D-Ribulose 1,5-bisphosphate => 2-Phosphoglycolate + 3-Phospho-D-glycerate. Reaction R03140. No gene is listed for this step.
Step 2: 2-Phosphoglycolate => Glycolate. 2-Phosphoglycolate + H2O <=> Glycolate + Orthophosphate (R01334, EC 3.1.3.18). Catalysed by phosphoglycolate phosphatase: 124221384.
Step 3: Glycolate + Oxygen <=> Glyoxylate + Hydrogen peroxide (R00475, EC 1.1.3.15). Catalysed by (S)-2-hydroxy-acid oxidase: Hao (124212363).
Step 4: Hydrogen peroxide => Oxygen. 2 Hydrogen peroxide <=> Oxygen + 2 H2O (R00009, EC 1.11.1.6). Catalysed by catalase: Cat (124212858).
Step 5: From the product of step 3: Glyoxylate + L-Glutamate => 2-Oxoglutarate + Glycine. Glycine + 2-Oxoglutarate <=> Glyoxylate + L-Glutamate (R00372, EC 2.6.1.44). Catalysed by alanine-glyoxylate transaminase / (R)-3-amino-2-methylpropionate-pyruvate transaminase: 124213401; alanine-glyoxylate transaminase / serine-glyoxylate transaminase / serine-pyruvate transaminase: Agxt (124219337).
* Alternative to step 5: Glyoxylate => Glycine. L-Alanine + Glyoxylate <=> Pyruvate + Glycine (R00369, EC 2.6.1.44). Catalysed by alanine-glyoxylate transaminase / (R)-3-amino-2-methylpropionate-pyruvate transaminase: 124213401; alanine-glyoxylate transaminase / serine-glyoxylate transaminase / serine-pyruvate transaminase: Agxt.
Step 6: Glycine => L-Serine. 5,10-Methylenetetrahydrofolate + Glycine + H2O <=> Tetrahydrofolate + L-Serine (R00945, EC 2.1.2.1). Catalysed by glycine hydroxymethyltransferase: Shmt (124213151).
Step 7: L-Serine + Glyoxylate <=> Hydroxypyruvate + Glycine (R00588, EC 2.6.1.45). Catalysed by alanine-glyoxylate transaminase / serine-glyoxylate transaminase / serine-pyruvate transaminase: Agxt.
Step 8: Hydroxypyruvate => D-Glycerate. Reaction R01388 or R01392. No gene is listed for this step.
Step 9: D-Glycerate => 3-Phospho-D-glycerate. Reaction R01514. No gene is listed for this step.
Step 10: From the product of step 7: Glycine => Ammonia. Reaction R01221 (124217647, 124216392, 124221437, ppl), as in step 4 of module M00621.

## Malonate semialdehyde pathway, propanoyl-CoA => acetyl-CoA (module M00013, partly present)
Step 1: Propanoyl-CoA => Propenoyl-CoA. Electron-transferring flavoprotein + Propanoyl-CoA <=> Reduced electron-transferring flavoprotein + Propenoyl-CoA (R04432, EC 1.3.8.1). Catalysed by butyryl-CoA dehydrogenase: Arc42 (124215103).
Step 2: Propenoyl-CoA => 3-Hydroxypropionyl-CoA. Reaction R03045. No gene is listed for this step.
Step 3: 3-Hydroxypropionyl-CoA => 3-Hydroxypropanoate. 3-Hydroxypropanoate + CoA <=> 3-Hydroxypropionyl-CoA + H2O (R03158, EC 3.1.2.4). Catalysed by 3-hydroxyisobutyryl-CoA hydrolase: Hibch (124213900).
Step 4: 3-Hydroxypropanoate => 3-Oxopropanoate. 3-Hydroxypropanoate + NAD+ <=> 3-Oxopropanoate + NADH + H+ (R01608, EC 1.1.1.59). Catalysed by 3-hydroxyisobutyrate/3-hydroxypropionate dehydrogenase: 124212586.
Step 5: 3-Oxopropanoate => Acetyl-CoA. 3-Oxopropanoate + CoA + NAD+ <=> Acetyl-CoA + CO2 + NADH + H+ (R00705, EC 1.2.1.18, 1.2.1.27). Catalysed by malonate-semialdehyde dehydrogenase (acetylating) / methylmalonate-semialdehyde dehydrogenase: 124222517. Alternatively: 3-Oxopropanoate + CoA + NADP+ <=> Acetyl-CoA + CO2 + NADPH + H+ (R00706, EC 1.2.1.18). Catalysed by malonate-semialdehyde dehydrogenase (acetylating) / methylmalonate-semialdehyde dehydrogenase: 124222517.

## Further reactions
* Acetoacetyl-CoA <=> Acetyl-CoA. 2 Acetyl-CoA <=> CoA + Acetoacetyl-CoA (R00238, EC 2.3.1.9). Catalysed by acetyl-CoA C-acetyltransferase: Acat2 (124219517), Acat1 (124223981).
* Pyruvate => Oxaloacetate. ATP + Pyruvate + HCO3- <=> ADP + Orthophosphate + Oxaloacetate (R00344, EC 6.4.1.1). Catalysed by pyruvate carboxylase: PCB (124220828).
* D-Glycerate => 2-Phospho-D-glycerate. D-Glycerate + ATP <=> 2-Phospho-D-glycerate + ADP (R08572, EC 2.7.1.165). Catalysed by glycerate 2-kinase: 124217234, 124221516.
* Oxaloacetate <=> L-Aspartate. L-Aspartate + 2-Oxoglutarate <=> Oxaloacetate + L-Glutamate (R00355, EC 2.6.1.1). Catalysed by aspartate aminotransferase, cytoplasmic: Got1 (124217121); aspartate aminotransferase, mitochondrial: Got2 (124211638), 124218568, 124219370.
* Pyruvate <=> L-Alanine. L-Alanine + 2-Oxoglutarate <=> Pyruvate + L-Glutamate (R00258, EC 2.6.1.2). Catalysed by alanine transaminase: 124213886.
* Acetate => Acetyl-CoA. ATP + Acetate + CoA <=> AMP + Diphosphate + Acetyl-CoA (R00235, EC 6.2.1.1). Catalysed by acetyl-CoA synthetase: AcCoAS (124211262).
* (S)-Malate <=> Pyruvate + CO2. (S)-Malate + NADP+ <=> Pyruvate + CO2 + NADPH + H+ (R00216, EC 1.1.1.40). Catalysed by malate dehydrogenase (oxaloacetate-decarboxylating)(NADP+): Men (124214328), 124214343.
* D-Ribose 5-phosphate <=> 5-Phospho-alpha-D-ribose 1-diphosphate. ATP + D-Ribose 5-phosphate <=> AMP + 5-Phospho-alpha-D-ribose 1-diphosphate (R01049, EC 2.7.6.1). Catalysed by ribose-phosphate pyrophosphokinase: Prps (124212688).
* 2-Oxoglutarate <=> L-Glutamate. L-Glutamate + NADP+ + H2O <=> 2-Oxoglutarate + Ammonia + NADPH + H+ (R00248, EC 1.4.1.3). Catalysed by glutamate dehydrogenase (NAD(P)+): Gdh (124218303).
* Pyruvate => Acetyl-CoA. Pyruvate + CoA + NAD+ <=> Acetyl-CoA + CO2 + NADH + H+ (R00209, EC 1.2.1.104). Catalysed by pyruvate dehydrogenase E1 component subunit alpha: 124211740; pyruvate dehydrogenase E1 component subunit beta: Pdhb (124219034); dihydrolipoyl dehydrogenase: 124216392; pyruvate dehydrogenase E2 component (dihydrolipoyllysine-residue acetyltransferase): muc (124217417), 124221856.
* Butanoyl-CoA => Crotonoyl-CoA. Butanoyl-CoA + FAD <=> FADH2 + Crotonoyl-CoA (R01175, EC 1.3.8.1). Catalysed by butyryl-CoA dehydrogenase: Arc42.
* 2-Oxoglutarate => Succinyl-CoA. 2-Oxoglutarate + CoA + NAD+ <=> Succinyl-CoA + CO2 + NADH + H+ (R08549, EC 1.2.1.105). Catalysed by 2-oxoglutarate dehydrogenase E1 component: 124212803, Nc73EF; dihydrolipoyl dehydrogenase: 124216392; 2-oxoglutarate dehydrogenase E2 component (dihydrolipoamide succinyltransferase): 124222834.
* alpha-D-Glucose 6-phosphate <=> beta-D-Fructose 6-phosphate (R02740, EC 5.3.1.9). Catalysed by glucose-6-phosphate isomerase: Pgi.
* L-Serine => Ammonia + Pyruvate. L-Serine <=> Pyruvate + Ammonia (R00220, EC 4.3.1.19). Catalysed by threonine dehydratase: 124214077, 124214651, 124214676, 124214677, 124214678, 124214680, 124214684, 124214978, 124216672.
* Formaldehyde => Formate. S-Formylglutathione + H2O <=> Formate + Glutathione (R00527, EC 3.1.2.12). Catalysed by S-formylglutathione hydrolase: 124217142.
* Formaldehyde => Formate. S-(Hydroxymethyl)glutathione + NAD+ <=> S-Formylglutathione + NADH + H+ (R06983, EC 1.1.1.284). Catalysed by S-(hydroxymethyl)glutathione dehydrogenase / alcohol dehydrogenase: Fdh (124217614).
* D-Glucono-1,5-lactone => D-Gluconic acid. D-Glucono-1,5-lactone + H2O <=> D-Gluconic acid (R01519, EC 3.1.1.17). Catalysed by gluconolactonase: 124217675, 124217804.

## Modules complete in this genome
* Serine biosynthesis, glycerate-3P => serine (M00020)
* Citrate cycle, first carbon oxidation, oxaloacetate => 2-oxoglutarate (M00010)
* Citrate cycle, second carbon oxidation, 2-oxoglutarate => oxaloacetate (M00011)
* Glycolysis, core module involving three-carbon compounds (M00002)
* Pentose phosphate pathway (Pentose phosphate cycle) (M00004)
* PRPP biosynthesis, ribose-5P => PRPP (M00005)
* Pentose phosphate pathway, oxidative phase, glucose-6P => ribulose-5P (M00006)
* Glycolysis (Embden-Meyerhof pathway), glucose => pyruvate (M00001)
* Pentose phosphate pathway, non-oxidative phase, fructose-6P => ribose-5P (M00007)
* Citrate cycle (TCA cycle, Krebs cycle) (M00009)
* Glycine cleavage system (M00621)
* Pyruvate oxidation, pyruvate => acetyl-CoA (M00307)
